Gut microbiome atlas model msp_0697, a genome-scale metabolic model of Clostridium sp. CAG:221 (metagenomic species pangenome msp_0697): subsystems with one or two reactions
The model file names no subsystems; reactions are grouped by the subsystem or pathway that their identifiers have in BiGG, VMH, KEGG or MetaCyc, so a group may be only a fragment of its pathway.

(aminomethyl)phosphonate degradation
1. Pyrophosphate phosphohydrolase, EC 3.6.1.1
   H2O + PPi -> 2 Phosphate + 2 H+  (cytosol)

pyruvate fermentation to acetate and lactate I
1. pyruvate:NAD+ 2-oxidoreductase (CoA-acetylating), EC 1.2.4.1, 1.8.1.4, 2.3.1.12, 1.2.1.51
   NAD + CoA + Pyruvate -> NADH + CO2 + Acetyl-CoA  (cytosol)

superoxide radicals degradation
1. Superoxide:superoxide oxidoreductase, EC 1.15.1.1
   2 O2- -> O2 + H2O2  (cytosol)

Taurine and hypotaurine metabolism
1. ATP:acetate phosphotransferase, EC 2.7.2.1, 2.7.2.15
   ADP + Acetylphosphate -> ATP + Acetate + H+  (cytosol)
2. rxn01758
   H2O + NAD + 3-Sulfinoalanine -> NADH + H+ + L-Cysteate  (cytosol)

D-Alanine metabolism
1. L-Alanine racemase, EC 5.1.1.1
   L-Alanine <-> D-Alanine  (cytosol)
2. D-AlanineD-Alanine ligase (ADP-forming), EC 6.3.2.4
   ATP + 2 D-Alanine -> ADP + Phosphate + H+ + Ala-Ala  (cytosol)

Synthesis and degradation of ketone bodies
1. (S)-3-Hydroxy-3-methylglutaryl-CoA acetoacetate-lyase, EC 4.1.3.4
   HMG-CoA <-> Acetyl-CoA + Acetoacetate  (cytosol)
2. Succinyl-CoA:3-oxo-acid CoA-transferase, EC 2.8.3.5
   Succinyl-CoA + Acetoacetate <-> Succinate + Acetoacetyl-CoA  (cytosol)

superpathway of chorismate metabolism
1. GTP 7,8-8,9-dihydrolase, EC 3.5.4.16
   H2O + GTP -> Formate + H+ + 7,8-Dihydroneopterin 3'-triphosphate  (cytosol)

S-methyl-5-thio-alpha-D-ribose 1-phosphate degradation II
1. O-Acetyl-L-homoserine acetate-lyase (adding methanethiol), EC 2.5.1.49, 4.2.99.10
   MTTL + O-Acetyl-L-homoserine -> Acetate + L-Methionine + H+  (cytosol)

Methane metabolism
1. ATP:D-fructose-6-phosphate 1-phosphotransferase, EC 2.7.1.11
   ATP + D-fructose-6-phosphate -> ADP + D-fructose-1,6-bisphosphate  (cytosol)
2. Hydrogen:(acceptor) oxidoreductase, EC 1.12.98.1
   Coenzyme F420 + H2 -> Reduced coenzyme F420  (cytosol)

Carbon fixation in photosynthetic organisms
1. D-Fructose 6-phosphate:D-glyceraldehyde-3-phosphate glycolaldehyde, EC 2.2.1.1
   D-fructose-6-phosphate + Glyceraldehyde3-phosphate <-> D-Xylulose5-phosphate + D-Erythrose4-phosphate  (cytosol)

Biotin metabolism
1. Biotin:CoA ligase (AMP-forming), EC 6.2.1.11, 6.3.4.9, 6.3.4.10, 6.3.4.11, 6.3.4.15
   PPi + Biotinyl-5-AMP -> ATP + H+ + BIOT  (cytosol)
2. Biotinyl-5'-AMP:apo-[carboxylase] ligase (AMP-forming), EC 6.3.4.9, 6.3.4.10, 6.3.4.11, 6.3.4.15
   Biotinyl-5-AMP + Apo-[carboxylase] -> AMP + Holo-[carboxylase]  (cytosol)

Fatty acid elongation
1. Acetyl-CoA:acetyl-CoA C-acetyltransferase, EC 2.3.1.9, 2.3.1.16
   CoA + 3-Oxohexanoyl-CoA -> Acetyl-CoA + Butyryl-CoA  (cytosol)

Aminobenzoate degradation
1. Benzoyl phosphate phosphohydrolase, EC 3.6.1.7
   H2O + Benzoyl phosphate -> Phosphate + 2 H+ + Benzoate  (cytosol)
2. Acylamide aminohydrolase, EC 3.5.1.4
   H2O + Benzamide -> NH3 + Benzoate  (cytosol)

succinoglycan biosynthesis
1. UDP galactose:undecaprenyl-phosphate galactose phosphotransferase, EC 2.7.8.6
   UDP-galactose + Undecaprenylphosphate <-> UMP + alpha-D-Galactosyl-diphosphoundecaprenol  (cytosol)

sedoheptulose bisphosphate bypass
1. ATP:Sedoheptulose 7-phosphate 1-phosphotransferase, EC 2.7.1.11
   ATP + Sedoheptulose7-phosphate -> ADP + Sedoheptulose 1,7-bisphosphate  (cytosol)

L-lysine biosynthesis I
1. L-Aspartate-4-semialdehyde hydro-lyase (adding pyruvate and, EC 4.2.1.52
   Pyruvate + L-Aspartate4-semialdehyde -> 2 H2O + H+ + Dihydrodipicolinate  (cytosol)

Cyanoamino acid metabolism
1. amygdalin beta-glucosidase, EC 3.2.1.117
   H2O + (R)-Amygdalin -> D-Glucose + (R)-Prunasin  (cytosol)
2. (R)-Prunasin beta-D-glucohydrolase, EC 3.2.1.118
   H2O + (R)-Prunasin -> D-Glucose + Mandelonitrile  (cytosol)

Retinol metabolism
1. rxn02078, EC 2.4.1.17
   H+ + UDPglucuronate + Tretin M -> UDP + Retinoyl glucuronide  (cytosol)

methylglyoxal degradation VI
1. (R)-Propane-1,2-diol:NAD+ oxidoreductase, EC 1.1.1.77
   NADH + H+ + D-Lactaldehyde -> NAD + (R)-1,2-Propanediol  (cytosol)

superpathway of seleno-compound metabolism
1. O3-Acetyl-L-serine acetate-lyase (adding hydrogen sulfide), EC 2.5.1.47
   O-Acetyl-L-serine + Selenide <-> Acetate + H+ + Selenocysteine  (cytosol)

D-Arginine and D-ornithine metabolism
1. D-threo-2,4-diaminopentanoate:NADP+ oxidoreductase(phosphorylating), EC 1.2.1.12, 1.4.1.12
   H2O + NADP + 2,4-Diaminopentanoate <-> NADPH + NH3 + H+ + 2-Amino-4-oxopentanoate  (cytosol)

Selenocompound metabolism
1. Selenomethionine methanethiol-lyase (deaminating), EC 4.4.1.11
   H2O + Selenomethionine <-> NH3 + 2-Oxobutyrate + Methaneselenol  (cytosol)
2. Hydrogen selenide:NADP+ oxidoreductase, EC 1.8.1.-
   3 NADPH + 3 H+ + Selenite -> 3 H2O + 3 NADP + Selenide  (cytosol)

lactose degradation II
1. 3-Ketolactose galactohydrolase, EC 3.2.1.23
   H2O + 3-Ketolactose -> beta-D-Glucose + 3-Keto-beta-D-galactose  (cytosol)

Tyrosine metabolism
1. 3,4-Dihydroxyphenylethyleneglycol:NAD+ oxidoreductase, EC 1.1.1.1
   NADH + H+ + 3,4-Dihydroxymandelaldehyde -> NAD + 3,4-Dihydroxyphenylethyleneglycol  (cytosol)

Phenylpropanoid biosynthesis
1. beta-D-Glucosyl-2-coumarinate glucohydrolase, EC 3.2.1.21
   H2O + beta-D-Glucosyl-2-coumarinate -> D-Glucose + 2-Coumarinate  (cytosol)
2. S-adenosyl-L-methionine:caffeoyl-CoA 3-O-methyltransferase, EC 2.1.1.104
   S-Adenosyl-L-methionine + 5-Hydroxyferuloyl-CoA <-> S-Adenosyl-homocysteine + H+ + Sinapoyl-CoA  (cytosol)

Lipopolysaccharide biosynthesis
1. ADP-D-glycero-D-manno-heptose 6-epimerase, EC 5.1.3.20
   ADP-D-glycero-D-manno-heptose <-> ADP-L-glycero-D-manno-heptose  (cytosol)

Styrene degradation
1. AMID5, EC 3.5.1.4
   H2O + Acrylamide -> NH3 + Acrylate  (cytosol)

poly(ribitol phosphate) wall teichoic acid biosynthesis I (B. subtilis)
1. UDP-N-acetyl-D-mannosamine:N-acetyl-beta-D-, EC 2.4.1.187
   UDP-N-acetyl-D-mannosamine + Undecaprenyl diphospho N-acetyl-glucosamine <-> UDP + N-Acetyl-beta-D-mannosaminyl-1,4-N-acetyl-D- glucosaminyldiphosphoundecaprenol  (cytosol)

Limonene and pinene degradation
1. Aldehyde:NAD+ oxidoreductase, EC 1.2.1.3
   H2O + NAD + Perillaldehyde -> NADH + 2 H+ + Perillic acid  (cytosol)

Isoflavonoid biosynthesis
1. vestitone:NADP+ oxidoreductase, EC 1.3.1.45
   NADPH + H+ + 2'-Hydroformononetin <-> NADP + Vestitone  (cytosol)

Biosynthesis of ansamycins
1. sedoheptulose-7-phosphate:D-glyceraldehyde-3-phosphate, EC 2.2.1.1
   ribose-5-phosphate + Aminofructose 6-phosphate -> Sedoheptulose7-phosphate + Iminoerythrose 4-phosphate  (cytosol)

Naphthalene degradation
1. alcohol:NAD+ oxidoreductase, EC 1.1.1.1
   NADH + H+ + 1-Naphthaldehyde -> NAD + 1-Naphthalenemethanol  (cytosol)
2. alcohol:NAD+ oxidoreductase, EC 1.1.1.1
   NADH + H+ + 2-Naphthaldehyde -> NAD + (2-Naphthyl)methanol  (cytosol)

adenosylcobalamin biosynthesis II (aerobic)
1. S-adenosyl-L-methionine:precorrin-1 C-methyltransferase, EC 2.1.1.107
   S-Adenosyl-homocysteine + H+ + Precorrin 2 -> S-Adenosyl-L-methionine + Precorrin 1  (cytosol)
2. S-adenosyl-L-methionine:uroporphyrinogen-III C-methyltransferase, EC 2.1.1.107
   S-Adenosyl-homocysteine + H+ + Precorrin 1 -> S-Adenosyl-L-methionine + UroporphyrinogenIII  (cytosol)

long-chain fatty acid activation
1. fatty-acid--CoA ligase (tetradecanoate), EC 6.2.1.3
   ATP + CoA + H+ + Myristic acid -> PPi + AMP + Myristoyl-CoA  (cytosol)

hydrogen oxidation II (aerobic, NAD)
1. Hydrogen:NAD+ oxidoreductase, EC 1.12.1.2
   NAD + H2 -> NADH + H+  (cytosol)

S-adenosyl-L-methionine cycle I
1. S-(5-deoxy-D-ribos-5-yl)-L-homocysteine homocysteine-lyase, EC 4.4.1.21
   S-Ribosylhomocysteine -> Homocysteine + 4-5-dihydroxy-2-3-pentanedione  (cytosol)

Ether lipid metabolism
1. Acetyl-CoA:1-alkyl-sn-glycero-3-phosphate 2-O-acetyltransferase, EC 2.3.1.51
   Acyl-CoA + 1-Alkyl-sn-glycero-3-phosphate -> CoA + 2-Acyl-1-alkyl-sn-glycero-3-phosphate  (cytosol)

Salmonella enterica serotype O:4 O antigen biosynthesis (group B1)
1. CDPabequose:D-mannosyl-L-rhamnosyl-D-galactose-1-diphospholipid, EC 2.4.1.60
   CDP-abequose + D-Mannosyl-L-rhamnosyl-D-galactose-1-diphospholipid <-> CDP + D-Abequosyl-D-mannosyl-rhamnosyl-D-galactose-1-diphospholipid  (cytosol)

Glycosphingolipid biosynthesis - ganglio series
1. N-Acetyl-D-galactosaminyl-(N-acetylneuraminyl)-D-galactosyl-D-, EC 3.2.1.52
   H2O + GM2 -> N-Acetyl-D-chondrosamine + GM3  (cytosol)

Penicillin and cephalosporin biosynthesis
1. Penicillin hydrolase, EC 3.5.2.6
   H2O + Penam -> H+ + Penicilloic acid  (cytosol)

hydrogen oxidation III (anaerobic, NADP)
1. hydrogen:NADP+ oxidoreductase, EC 1.12.1.2
   NADP + H2 -> NADPH + H+  (cytosol)

Carotenoid biosynthesis
1. rxn07405, EC 2.4.1.-
   2 UDP-glucose + Zeaxanthin -> 2 UDP + Zeaxanthin diglucoside  (cytosol)

UREA CYCLE
1. rxn07456, EC 6.3.5.5
   2 ATP + NH3 + H2CO3 -> 2 ADP + Phosphate + H+ + Carbamoylphosphate  (cytosol)

vancomycin resistance I
1. D-Ala-D-Ala dipeptidase, EC 3.4.13.22, 3.4.17.14
   H2O + Ala-Ala <-> 2 D-Alanine  (cytosol)

Biosynthesis of unsaturated fatty acids
1. rxn07573, EC 1.1.1.-
   NADPH + H+ + 3-Oxostearoyl-CoA -> NADP + 3-Hydroxystearoyl-CoA  (cytosol)

enterobacterial common antigen biosynthesis
1. UDP-N-acetylglucosamine:undecaprenylphosphate N-acetylglucosamine -1-phosphate transferase, EC 2.7.8.33
   UDP-N-acetylglucosamine + Undecaprenylphosphate <-> UMP + Undecaprenyl diphospho N-acetyl-glucosamine  (cytosol)

superpathway of fatty acid biosynthesis II (plant)
1. enoyl-[acyl-carrier-protein] reductase (NADH) (n-C16:0), EC 1.3.1.9
   NADH + H+ + (2E)-Hexadecenoyl-[acp] -> NAD + Palmitoyl-ACP  (cytosol)

spermine and spermidine degradation I
1. Spermidine acetyltransferase, EC 2.3.1.57
   Acetyl-CoA + Spermidine -> CoA + H+ + N1-Acetylspermidine  (cytosol)

superpathway of phospholipid biosynthesis I (bacteria)
1. stearoyl-glycerol-3-phosphate O-acyltransferase, EC 2.3.1.15
   Glycerol-3-phosphate + strcoa -> CoA + 1-octadecanoyl-sn-glycerol 3-phosphate  (cytosol)

Fluorobenzoate degradation
1. Glutathione S-transferase, EC 2.5.1.18
   GSH + R-CN <-> H+ + HCN + R-S-Glutathione  (cytosol)

Phosphonate and phosphinate metabolism
1. acetyl-CoA:demethylphosphinothricin N-acetyltransferase, EC 2.3.1.-, 2.3.1.183
   Acetyl-CoA + Demethylphosphinothricin <-> CoA + N-Adpt  (cytosol)

sulfide oxidation III (persulfide dioxygenase)
1. S-sulfanylglutathione:oxygen oxidoreductase, EC 1.13.11.18
   H2O + O2 + S-Sulfanylglutathione -> GSH + Sulfite  (cytosol)

ketogluconate metabolism
1. 2-dehydro-L-idonate:NADP+ 5-oxidoreductase, EC 1.1.1.274
   NADP + L-Sorbosonate <-> NADPH + H+ + 2,5-diketo-D-gluconate  (cytosol)

ATP biosynthesis
1. ATP synthase (four protons for one ATP) (periplasm), EC 3.6.3.14, 7.1.2.2
   ADP [cytosol] + Phosphate [cytosol] + 4 H+ [extracellularC] -> H2O [cytosol] + ATP [cytosol] + 3 H+ [cytosol]

L-leucine degradation I
1. 4-Methyl-2-oxopentanoate:NAD+ oxidoreductase, EC 1.2.1.25
   ADP + Phosphate + Isovaleryl-CoA -> ATP + CoA + Isovaleric acid  (cytosol)